iCre1355_mixo (pramotec/GSMN_chlamy): Drug metabolism - cytochrome P450
Organism: Chlamydomonas reinhardtii
11 reactions and 6 genes.

1. citalopram demethylase (CITALDM)
   Citalopram + O2 => Demethylcitalopram + Formate + H+  (cytosol)
   Genes: Cre07.g340850.t1.2 or Cre07.g354400.t1.1 or Cre07.g354450.t1.2

2. demethylcitalopram demethylase (DMCITALDM)
   Demethylcitalopram + O2 => Didemethylcitalopram + Formate + H+  (cytosol)
   Genes: Cre07.g340850.t1.2 or Cre07.g354400.t1.1 or Cre07.g354450.t1.2

3. didemethylcitalopram:oxygen oxidoreductase (deaminating) (DDMCITALOR), EC 1.4.3.4
   Didemethylcitalopram + H2O + O2 => Citalopram aldehyde + Ammonium + Hydrogen peroxide  (cytosol)
   Genes: Cre09.g389250.t1.2

4. citalopram aldehyde:oxygen oxidoreductase (CITALALDOR), EC 1.2.3.1
   Citalopram aldehyde + H2O + O2 => Citalopram propionic acid + Hydrogen peroxide + H+  (cytosol)
   Genes: Cre11.g467688.t1.1 or Cre11.g467688.t2.1

5. demethylcitalopram:oxygen oxidoreductase (deaminating) (DMCITALOR), EC 1.4.3.4
   Demethylcitalopram + O2 + H2O => Citalopram aldehyde + Methylamine + Hydrogen peroxide  (cytosol)
   Genes: Cre09.g389250.t1.2

6. citalopram monooxygenase (CITALMO)
   Citalopram + O2 + NADH => Citalopram N-oxide + H2O + NAD+  (cytosol)
   Genes: Cre07.g340850.t1.2 or Cre07.g354400.t1.1 or Cre07.g354450.t1.2

7. citalopram:oxygen oxidoreductase (deaminating) (CITALOR)
   Citalopram + O2 + H2O => Citalopram aldehyde + dimethylamine + Hydrogen peroxide  (cytosol)
   Genes: Cre09.g389250.t1.2

8. lidocaine amidohydrolase (LIDOAMH), EC 3.1.1.1
   Lidocaine + H2O => 2,6-Dimethylaniline + N,N-Diethylglycine + H+  (extra-organism)

9. lidocaine demethylase (LIDODM)
   Lidocaine + 2 O2 => Monoethylglycinexylidide + 2 Formate + 2 H+  (cytosol)
   Genes: Cre07.g340850.t1.2 or Cre07.g354400.t1.1 or Cre07.g354450.t1.2

10. lidocaine monooxygenase (LIDOMO), EC 1.14.13.-, 1.14.14.1
   Lidocaine + NADPH + O2 + H+ => 3-Hydroxylidocaine + NADP+ + H2O  (cytosol)
   Genes: Cre07.g340850.t1.2 or Cre07.g354400.t1.1 or Cre07.g354450.t1.2

11. monoethylglycinexylidide amidohydrolase (MEGLYXYLAMH), EC 3.1.1.1
   Monoethylglycinexylidide + H2O => 2,6-Dimethylaniline + N-Ethylglycine + H+  (extra-organism)

Genes: Cre11.g467688.t1.1, Cre11.g467688.t2.1, Cre07.g340850.t1.2, Cre07.g354400.t1.1, Cre07.g354450.t1.2, Cre09.g389250.t1.2